Benzoate degradation - Rhodococcus sp. RDE2
KEGG pathway rhrd00362
Organism: Rhodococcus sp. RDE2 (Prokaryotes > Bacteria > Actinomycetota > Rhodococcus)
Derived from the reference map by orthology, which does not show that the pathway is active here.
Only part of this genome's gene assignments is listed here.
Class: Metabolism > Xenobiotics biodegradation and metabolism

Catechol ortho-cleavage, catechol => 3-oxoadipate (module M00568, complete in this genome):
1) Catechol => cis,cis-Muconate. Catechol + Oxygen <=> cis,cis-Muconate (R00817, EC 1.13.11.1). Catalysed by catechol 1,2-dioxygenase: RDE2_47600.
2) cis,cis-Muconate <=> (S)-5-Oxo-2,5-dihydrofuran-2-acetate (R06989, EC 5.5.1.1). Catalysed by muconate cycloisomerase: RDE2_47590.
3) (S)-5-Oxo-2,5-dihydrofuran-2-acetate <=> 2-Oxo-2,3-dihydrofuran-5-acetate (R06990, EC 5.3.3.4). Catalysed by muconolactone D-isomerase: catC (RDE2_47580).
4) 2-Oxo-2,3-dihydrofuran-5-acetate => 3-Oxoadipate. 2-Oxo-2,3-dihydrofuran-5-acetate + H2O <=> 3-Oxoadipate (R02991, EC 3.1.1.24). Catalysed by 3-oxoadipate enol-lactonase / 4-carboxymuconolactone decarboxylase: RDE2_47320.

Further reactions:
- 2-Hydroxycyclohexane-1-carbonyl-CoA => 2-Oxocyclohexane-1-carbonyl-CoA. 2-Hydroxycyclohexane-1-carbonyl-CoA + NAD+ <=> 2-Oxocyclohexane-1-carbonyl-CoA + NADH + H+ (R05582, EC 1.1.1.-). Catalysed by 2-hydroxycyclohexanecarboxyl-CoA dehydrogenase: RDE2_47010.
- 2-Hydroxymuconate semialdehyde => 2-Hydroxymuconate. 2-Hydroxymuconate semialdehyde + NAD+ + H2O <=> 2-Hydroxymuconate + NADH + H+ (R02762, EC 1.2.1.85). Catalysed by aminomuconate-semialdehyde/2-hydroxymuconate-6-semialdehyde dehydrogenase: RDE2_45190.
- gamma-Oxalocrotonate => 2-Hydroxy-2,4-pentadienoate. gamma-Oxalocrotonate <=> 2-Hydroxy-2,4-pentadienoate + CO2 (R02602, EC 4.1.1.77). Catalysed by 2-oxo-3-hexenedioate decarboxylase: RDE2_45270.
- 2-Maleylacetate => 3-Oxoadipate. 3-Oxoadipate + NAD+ <=> 2-Maleylacetate + NADH + H+ (R02988, EC 1.3.1.32). Catalysed by maleylacetate reductase: macA (RDE2_11030).
- 3-Oxoadipyl-CoA => Succinyl-CoA + Acetyl-CoA. Succinyl-CoA + Acetyl-CoA <=> CoA + 3-Oxoadipyl-CoA (R00829, EC 2.3.1.16). Catalysed by acetyl-CoA acyltransferase: RDE2_05210, fadA_2 (RDE2_48560).
- 2-Maleylacetate => 3-Oxoadipate. 3-Oxoadipate + NADP+ <=> 2-Maleylacetate + NADPH + H+ (R02989, EC 1.3.1.32). Catalysed by maleylacetate reductase: macA.
- 3,4-Dihydroxybenzoate => 3-Carboxy-cis,cis-muconate. 3,4-Dihydroxybenzoate + Oxygen <=> 3-Carboxy-cis,cis-muconate (R01631, EC 1.13.11.3). Catalysed by protocatechuate 3,4-dioxygenase, alpha subunit: pcaG (RDE2_18940); protocatechuate 3,4-dioxygenase, beta subunit: RDE2_18950.
- 3-Carboxy-cis,cis-muconate => 2-Carboxy-2,5-dihydro-5-oxofuran-2-acetate. 2-Carboxy-2,5-dihydro-5-oxofuran-2-acetate <=> 3-Carboxy-cis,cis-muconate (R03307, EC 5.5.1.2). Catalysed by 3-carboxy-cis,cis-muconate cycloisomerase: RDE2_47310.
- 2-Carboxy-2,5-dihydro-5-oxofuran-2-acetate <=> 2-Oxo-2,3-dihydrofuran-5-acetate. 2-Carboxy-2,5-dihydro-5-oxofuran-2-acetate <=> 2-Oxo-2,3-dihydrofuran-5-acetate + CO2 (R03470, EC 4.1.1.44). Catalysed by 3-oxoadipate enol-lactonase / 4-carboxymuconolactone decarboxylase: RDE2_47320.
- 4-Hydroxybenzoate <=> 3,4-Dihydroxybenzoate. 4-Hydroxybenzoate + Oxygen + NADPH + H+ <=> 3,4-Dihydroxybenzoate + NADP+ + H2O (R01298, EC 1.14.13.2). Catalysed by p-hydroxybenzoate 3-monooxygenase: pobA (RDE2_49150).
- Pimeloyl-CoA => 6-Carboxyhex-2-enoyl-CoA. Pimeloyl-CoA + NAD+ <=> 6-Carboxyhex-2-enoyl-CoA + NADH + H+ (R05311, EC 1.3.1.62). Catalysed by pimeloyl-CoA dehydrogenase large subunit: RDE2_49650.
- 3-Hydroxypimeloyl-CoA => 3-Oxopimeloyl-CoA. 3-Hydroxypimeloyl-CoA + NAD+ <=> 3-Oxopimeloyl-CoA + NADH + H+ (R05305, EC 1.1.1.35). Catalysed by 3-hydroxyacyl-CoA dehydrogenase / enoyl-CoA hydratase / 3-hydroxybutyryl-CoA epimerase: RDE2_03260.
- 3-Oxopimeloyl-CoA => Glutaryl-CoA. 3-Oxopimeloyl-CoA + CoA <=> Glutaryl-CoA + Acetyl-CoA (R05586, EC 2.3.1.16). Catalysed by acetyl-CoA acyltransferase: RDE2_05210, fadA_2.
- Glutaryl-CoA => Crotonoyl-CoA. Glutaryl-CoA + Electron-transferring flavoprotein <=> Crotonoyl-CoA + Reduced electron-transferring flavoprotein + CO2 (R02488, EC 1.3.8.6). Catalysed by glutaryl-CoA dehydrogenase: RDE2_47100.
- Crotonoyl-CoA => (S)-3-Hydroxybutanoyl-CoA. (S)-3-Hydroxybutanoyl-CoA <=> Crotonoyl-CoA + H2O (R03026, EC 4.2.1.17). Catalysed by enoyl-CoA hydratase: RDE2_16920, paaG_3 (RDE2_32090); 3-hydroxyacyl-CoA dehydrogenase / enoyl-CoA hydratase / 3-hydroxybutyryl-CoA epimerase: RDE2_03260.
- Acetoacetyl-CoA => Acetyl-CoA. 2 Acetyl-CoA <=> CoA + Acetoacetyl-CoA (R00238, EC 2.3.1.16). Catalysed by acetyl-CoA acyltransferase: RDE2_05210, fadA_2.
- 3-Hydroxybenzoate => 2,5-Dihydroxybenzoate. 3-Hydroxybenzoate + Oxygen + NADH + H+ <=> 2,5-Dihydroxybenzoate + NAD+ + H2O (R02589, EC 1.14.13.24). Catalysed by 3-hydroxybenzoate 6-monooxygenase: RDE2_14490.
- Benzoate => (1R,6S)-1,6-Dihydroxycyclohexa-2,4-diene-1-carboxylate. Benzoate + NADH + H+ + Oxygen <=> (1R,6S)-1,6-Dihydroxycyclohexa-2,4-diene-1-carboxylate + NAD+ (R05621, EC 1.14.12.10). Catalysed by benzoate/toluate 1,2-dioxygenase subunit alpha: RDE2_47690; benzoate/toluate 1,2-dioxygenase subunit beta: RDE2_47700; benzoate/toluate 1,2-dioxygenase reductase component: RDE2_47710.
- (1R,6S)-1,6-Dihydroxycyclohexa-2,4-diene-1-carboxylate => Catechol. (1R,6S)-1,6-Dihydroxycyclohexa-2,4-diene-1-carboxylate + NAD+ <=> Catechol + NADH + CO2 + H+ (R00813, EC 1.3.1.25). Catalysed by dihydroxycyclohexadiene carboxylate dehydrogenase: benD (RDE2_47720).
- Benzoate => (1R,6S)-1,6-Dihydroxycyclohexa-2,4-diene-1-carboxylate. Benzoate + NADPH + H+ + Oxygen <=> (1R,6S)-1,6-Dihydroxycyclohexa-2,4-diene-1-carboxylate + NADP+ (R05622, EC 1.14.12.10). Catalysed by benzoate/toluate 1,2-dioxygenase subunit alpha: RDE2_47690; benzoate/toluate 1,2-dioxygenase subunit beta: RDE2_47700; benzoate/toluate 1,2-dioxygenase reductase component: RDE2_47710.

Modules complete in this genome:
- Benzoate degradation, benzoate => catechol / methylbenzoate => methylcatechol (M00551)
- Catechol ortho-cleavage, catechol => 3-oxoadipate (M00568)
